Glycolysis / Gluconeogenesis in Shewanella oneidensis
Subsystem of all_models_refined (auz107/DS_Lab), a genome-scale metabolic model of Shewanella oneidensis. It holds 14 reactions and 19 genes.
The model file names no subsystems; reactions are grouped by the subsystem or pathway that their identifiers have in BiGG, VMH, KEGG or MetaCyc, so a group may be only a fragment of its pathway.

1. Fructose-bisphosphate aldolase, EC 4.1.2.13
   D-Fructose 1,6-bisphosphate <=> Glyceraldehyde 3-phosphate + Dihydroxyacetone phosphate  (cytosol)
   Genes: SO0933

2. Triose-phosphate isomerase, EC 5.3.1.1
   Dihydroxyacetone phosphate <=> Glyceraldehyde 3-phosphate  (cytosol)
   Genes: SO1200

3. Glyceraldehyde-3-phosphate dehydrogenase, EC 1.2.1.12, 1.2.1.59
   NAD+ + Phosphate + Glyceraldehyde 3-phosphate <=> H+ + NADH + 3-Phospho-D-glyceroyl phosphate  (cytosol)
   Genes: SO0538 or SO2345 or SO2347

4. Phosphoglycerate kinase, EC 2.7.2.3
   ADP C10H12N5O10P2 + 3-Phospho-D-glyceroyl phosphate <=> ATP C10H12N5O13P3 + 3-Phospho-D-glycerate  (cytosol)
   Genes: SO0932

5. Phosphoglycerate mutase, EC 5.4.2.1, 5.4.2.11, 5.4.2.12
   3-Phospho-D-glycerate <=> D-Glycerate 2-phosphate  (cytosol)
   Genes: SO0049

6. Enolase, EC 4.2.1.11
   D-Glycerate 2-phosphate <=> H2O + Phosphoenolpyruvate  (cytosol)
   Genes: SO3440

7. Pyruvate kinase, EC 2.7.1.40
   H+ + ADP C10H12N5O10P2 + Phosphoenolpyruvate => ATP C10H12N5O13P3 + Pyruvate  (cytosol)
   Genes: SO2491

8. Pyruvate dehydrogenase, EC 1.2.1, 1.2.1.51, 1.2.4.1
   CoA + NAD+ + Pyruvate => Acetyl-CoA + NADH + CO2  (cytosol)
   Genes: SO0424 and SO0425 and SO0426

9. Phosphoenolpyruvate synthase, EC 2.7.9.2
   H2O + ATP C10H12N5O13P3 + Pyruvate => 2 H+ + AMP C10H12N5O7P + Phosphate + Phosphoenolpyruvate  (cytosol)
   Genes: SO2644

10. Fructose-bisphosphatase, EC 3.1.3.11
   H2O + D-Fructose 1,6-bisphosphate => Phosphate + D-Fructose 6-phosphate  (cytosol)
   Genes: SO3991

11. Glucose-6-phosphate isomerase, EC 5.3.1.9
   D-Glucose 6-phosphate <=> D-Fructose 6-phosphate  (cytosol)
   Genes: SO3547

12. Glycogen phosphorylase
   Phosphate + Glycogen C6H10O5 => D-Glucose 1-phosphate  (cytosol)
   Genes: SO1496 and SO1495

13. Glucose-1-phosphate adenylyltransferase, EC 2.7.7.27
   H+ + ATP C10H12N5O13P3 + D-Glucose 1-phosphate => Diphosphate + ADPglucose C16H23N5O15P2  (cytosol)
   Genes: SO1498

14. Glycogen synthase (ADPGlc), EC 2.4.1.21
   ADPglucose C16H23N5O15P2 => H+ + ADP C10H12N5O10P2 + Glycogen C6H10O5  (cytosol)
   Genes: SO1499

Genes: SO3440, SO0933, SO3991, SO0538, SO2345, SO2347, SO1496, SO1495, SO1499, SO1498, SO0424, SO0425, SO0426, SO3547, SO0932, SO0049, SO2644, SO2491, SO1200